One subsystem of Gut microbiome atlas model msp_1003, a genome-scale metabolic model of [Eubacterium] sp. CAG:841 (metagenomic species pangenome msp_1003): 6 reactions.
The model file names no subsystems; reactions are grouped by the subsystem or pathway that their identifiers have in BiGG, VMH, KEGG or MetaCyc, so a group may be only a fragment of its pathway.

reaction | equation | compartment | EC | gene rule | PMID
Pyruvate:carbon-dioxide ligase (ADP-forming) | ATP + Pyruvate + H2CO3 ⇌ ADP + Phosphate + Oxaloacetate + H+ | cytosol | 6.4.1.1 | - | -
Isocitrate:NAD+ oxidoreductase (decarboxylating) | NAD + Isocitrate → NADH + CO2 + 2-Oxoglutarate | cytosol | 1.1.1.41, 1.1.1.286 | - | -
(S)-Malate hydro-lyase | L-Malate ⇌ H2O + Fumarate | cytosol | 4.2.1.2 | - | -
Succinate:ubiquinone oxidoreductase | Succinate + Q ⇌ Fumarate + QH2 | cytosol | 1.3.5.1 | - | -
citrate hydro-lyase | Citrate ⇌ H2O + cis-Aconitate | cytosol | 4.2.1.3, 4.2.1.4 | - | -
isocitrate hydro-lyase | Isocitrate ⇌ H2O + cis-Aconitate | cytosol | 4.2.1.3 | - | -

Subsystem: Citrate cycle (TCA cycle)